AGORA2 Klebsiella pneumoniae subsp pneumoniae KPNIH18: Ascorbate and aldarate metabolism
Organism: Klebsiella pneumoniae subsp pneumoniae KPNIH18
8 reactions and 18 genes.
Reactions are grouped by the subsystem they have in other AGORA2 strains.

1. L-ascorbate 6-phosphate lactonase (ASCBPL), EC 3.1.1.-
   L-ascorbate-6-phosphate + H2O → 3-keto-L-gulonate-6-phosphate + H+  (cytoplasm)
   Genes: KPNIH18_RS13065

2. 2,5-diketo-D-gluconate reductase (NADPH) (DKGR)
   2,5-diketo-D-gluconate + H+ + NADPH ⇌ 5-Dehydro-D-gluconate + NADP+  (cytoplasm)
   Genes: WP_002908287.1 or WP_002908285.1

3. galactarate dehydratase (GALCTD), EC 4.2.1.42
   D-Galactarate → 5-Dehydro-4-deoxy-D-glucarate + H2O  (cytoplasm)
   Genes: KPNIH18_RS25405 or KPNIH18_RS27790 or KPNIH18_RS05960 or WP_004152487.1 or KPNIH18_RS27755 or KPNIH18_RS27780 or WP_002883303.1

4. 5-dehydro-4-deoxyglucarate aldolase (GLCRAL), EC 4.1.2.20
   5-Dehydro-4-deoxy-D-glucarate → 2-Hydroxy-3-oxopropanoate + Pyruvate  (cytoplasm)
   Genes: KPNIH18_RS25395

5. 2-dehydro-3-deoxyglucarate aldolase (EC 4.1.2.20) (2DH3DGLCA)
   2-Hydroxy-3-oxopropanoate + Pyruvate ⇌ 2-Dehydro-3-deoxy-D-glucarate  (cytoplasm)
   Genes: KPNIH18_RS25395

6. glucarate dehydratase (GLCRD), EC 4.2.1.40
   D-glucarate(2-) → 5-Dehydro-4-deoxy-D-glucarate + H2O  (cytoplasm)
   Genes: WP_002915223.1 or WP_002915224.1 or KPNIH18_RS23320 or WP_002892496.1 or WP_002886970.1

7. D-glucarate hydro-lyase (GLCRHL), EC 4.2.1.40
   D-glucarate(2-) → 2-Dehydro-3-deoxy-D-glucarate + H2O  (cytoplasm)
   Genes: KPNIH18_RS23320 or WP_002915223.1 or WP_002915224.1 or WP_002892496.1 or WP_002886970.1

8. L-Gulono-1,4-lactone lactonohydrolase (LGCN14LACH)
   L-gulono-1,4-lactone + H2O ⇌ L-gulonate + H+  (cytoplasm)
   Genes: WP_002889433.1 or WP_002910438.1